One subsystem of Path2Models BMID000000141023, a genome-scale metabolic model of Vibrio vulnificus (strain MO6-24/O): 33 reactions and 36 genes.
The model assigns no subsystems; reactions are grouped by the KEGG pathway of their KEGG reaction, so a group may be only a fragment of its pathway. Arrows are two-way because the pipeline did not curate directions.

1. 4-(2-carboxyphenyl)-4-oxobutanoyl-CoA dehydratase (cyclizing), EC 4.1.3.36
   H2O + 1,4-dihydroxy-2-naphthoyl-CoA(4-) <-> H(+) + 4-(2'-carboxyphenyl)-4-oxobutyryl-CoA  (intracellular)
   Genes: VVMO6_02109 or MetaCyc_GJJH_2194_MONOMER

2. O-Succinylbenzoate:CoA ligase (AMP-forming), EC 6.2.1.26
   diphosphate(3-) + AMP + 4-(2'-carboxyphenyl)-4-oxobutyryl-CoA <-> CoA + 2-succinatobenzoate + ATP  (intracellular)
   Genes: VVMO6_02107 or MetaCyc_GJJH_2193_MONOMER or MetaCyc_GJJH_2192_MONOMER

3. (1R,6R)-6-hydroxy-2-succinylcyclohexa-2,4-diene-1-carboxylate hydrolyase (2-succinylbenzoate-forming), EC 4.2.1.113
   2-succinatobenzoate + H2O <-> (1R,6R)-2-(3-carboxylatopropanoyl)-6-hydroxycyclohexa-2,4-diene-1-carboxylate  (intracellular)
   Genes: VVMO6_02108 or MetaCyc_GJJH_2193_MONOMER

4. 2-succinyl-6-hydroxy-2,4-cyclohexadiene-1-carboxylate synthase, EC 4.2.99.20
   (1R,6R)-2-(3-carboxylatopropanoyl)-6-hydroxycyclohexa-2,4-diene-1-carboxylate + pyruvate <-> 2-succinyl-5-enolpyruvyl-6-hydroxy-3-cyclohexene-1-carboxylate  (intracellular)
   Genes: VVMO6_02110 or MetaCyc_GJJH_2195_MONOMER

5. 2-succinyl-5-enolpyruvyl-6-hydroxy-3-cyclohexene-1-carboxylate synthase, EC 2.2.1.9
   H(+) + 2-oxoglutarate + isochorismate(2-) <-> CO(2) + 2-succinyl-5-enolpyruvyl-6-hydroxy-3-cyclohexene-1-carboxylate  (intracellular)
   Genes: VVMO6_02111 or MetaCyc_GJJH_2196_MONOMER

6. 4-hydroxy-3-polyprenylbenzoate carboxy-lyase, EC 4.1.1.-
   H(+) + 4-Hydroxy-3-polyprenylbenzoate <-> CO(2) + 2-Polyprenylphenol  (intracellular)
   Genes: VVMO6_02699 or VVMO6_02914

7. 2-polyprenylphenol,NADPH:oxygen oxidoreductase (6-hydroxylating)
   H2O + NADP(+) + 2-Polyprenyl-6-hydroxyphenol <-> H(+) + dioxygen + 2-Polyprenylphenol + NADPH  (intracellular)
   Genes: VVMO6_02902

8. R04987, EC 1.14.13.-
   3-(all-trans-octaprenyl)benzene-1,2-diol + H2O + NADP(+) <-> H(+) + 2-octaprenylphenol + dioxygen + NADPH  (intracellular)
   Genes: VVMO6_02902 or MetaCyc_GJJH_3015_MONOMER

9. 3-octaprenyl-4-hydroxybenzoate carboxy-lyase, EC 4.1.1.-
   H(+) + 4-hydroxy-3-octaprenylbenzoate <-> CO(2) + 2-octaprenylphenol  (intracellular)
   Genes: VVMO6_02699 or VVMO6_02914 or MetaCyc_GJJH_3033_MONOMER

10. 4-Hydroxyphenylpyruvate:oxygen oxidoreductase (hydroxylating,decarboxylating), EC 1.13.11.27
   CO(2) + homogentisate <-> 3-(4-hydroxyphenyl)pyruvate + dioxygen  (intracellular)
   Genes: VVMO6_01723 or MetaCyc_GJJH_1799_MONOMER

11. L-tyrosine:2-oxoglutarate aminotransferase, EC 2.6.1.1, 2.6.1.5, 2.6.1.57, 2.6.1.9
   2-oxoglutarate + L-tyrosine zwitterion <-> 3-(4-hydroxyphenyl)pyruvate + L-glutamate  (intracellular)
   Genes: VVMO6_03813 or VVMO6_01862 or VVMO6_01122 or MetaCyc_GJJH_1196_MONOMER

12. R08773, EC 1.14.13.-
   H2O + 2-Polyprenyl-6-methoxy-1,4-benzoquinone <-> dioxygen + 2-Polyprenyl-6-methoxyphenol  (intracellular)
   Genes: VVMO6_00460

13. S-adenosyl-L-methionine:3-polyprenylcatechol 1-O-methyltransferase, EC 2.1.1.222
   H(+) + S-adenosyl-L-homocysteine + 2-Polyprenyl-6-methoxyphenol <-> S-adenosyl-L-methionine + 2-Polyprenyl-6-hydroxyphenol  (intracellular)
   Genes: VVMO6_01972

14. S-adenosyl-L-methionine:3-(all-trans-octaprenyl)benzene-1,2-diol 2-O-methyltransferase, EC 2.1.1.222, 2.1.1.64
   H(+) + 2-methoxy-6-(all-trans-octaprenyl)phenol + S-adenosyl-L-homocysteine <-> S-adenosyl-L-methionine + 3-(all-trans-octaprenyl)benzene-1,2-diol  (intracellular)
   Genes: VVMO6_01972 or MetaCyc_GJJH_2048_MONOMER

15. R08781, EC 2.1.1.114, 2.1.1.64
   S-adenosyl-L-homocysteine + Ubiquinone <-> S-adenosyl-L-methionine + 2-Polyprenyl-3-methyl-5-hydroxy-6-methoxy-1,4-benzoquinone  (intracellular)
   Genes: VVMO6_01972

16. R08775, EC 1.14.13.-
   H2O + NADP(+) + 2-Polyprenyl-3-methyl-5-hydroxy-6-methoxy-1,4-benzoquinone <-> H(+) + dioxygen + NADPH + 2-Polyprenyl-3-methyl-6-methoxy-1,4-benzoquinone  (intracellular)
   Genes: VVMO6_02300

17. R08774, EC 2.1.1.201
   S-adenosyl-L-homocysteine + 2-Polyprenyl-3-methyl-6-methoxy-1,4-benzoquinone <-> S-adenosyl-L-methionine + 2-Polyprenyl-6-methoxy-1,4-benzoquinone  (intracellular)
   Genes: VVMO6_02904

18. R05614, EC 2.1.1.64
   H(+) + S-adenosyl-L-homocysteine + Ubiquinone-8 <-> S-adenosyl-L-methionine + 5-hydroxy-6-methoxy-3-methyl-2-octaprenyl-1,4-benzoquinone  (intracellular)
   Genes: VVMO6_01972

19. 2-Octaprenyl-3-methyl-6-methoxy-1,4-benzoquinone ,NADPH2:oxygen oxidoreductase, EC 1.14.13.-
   H2O + NADP(+) + 5-hydroxy-6-methoxy-3-methyl-2-octaprenyl-1,4-benzoquinone <-> H(+) + dioxygen + NADPH + 2-Octaprenyl-3-methyl-6-methoxy-1,4-benzoquinone  (intracellular)
   Genes: VVMO6_02300

20. methyltransferase, EC 2.1.1.163, 2.1.1.201
   H(+) + S-adenosyl-L-homocysteine + 2-Octaprenyl-3-methyl-6-methoxy-1,4-benzoquinone <-> S-adenosyl-L-methionine + 6-methoxy-2-octaprenyl-1,4-benzoquinone  (intracellular)
   Genes: VVMO6_02904

21. R04989, EC 1.14.13.-
   2-methoxy-6-(all-trans-octaprenyl)phenol + dioxygen + NADPH <-> 6-methoxy-2-octaprenyl-1,4-benzoquinone + H2O + NADP(+)  (intracellular)
   Genes: VVMO6_00460

22. R06859, EC 2.1.1.163
   H(+) + Phylloquinone + S-adenosyl-L-homocysteine <-> S-adenosyl-L-methionine + demethylphylloquinone  (intracellular)
   Genes: VVMO6_02904

23. R06858, EC 2.5.1.-
   1,4-dihydroxy-2-naphthoate + Phytyl diphosphate <-> diphosphate(3-) + CO(2) + demethylphylloquinone  (intracellular)
   Genes: VVMO6_00296

24. all-trans-polyprenyl diphosphate:1,4-dihydroxy-2-naphthoate polyprenyltransferase, EC 2.5.1.74
   1,4-dihydroxy-2-naphthoate + all-trans-Octaprenyl diphosphate <-> diphosphate(3-) + CO(2) + 2-Demethylmenaquinone  (intracellular)
   Genes: VVMO6_00296

25. S-adenosyl-L-methione:demethylmenaquinone methyltransferase, EC 2.1.1.163
   H(+) + S-adenosyl-L-homocysteine + Menaquinone <-> S-adenosyl-L-methionine + 2-Demethylmenaquinone  (intracellular)
   Genes: VVMO6_02904

26. Polyisopentenylpyrolinate:4-hydroxybenzoate nonaprenyltransferase, EC 2.5.1.-, 2.5.1.39
   H(+) + diphosphate(3-) + 4-Hydroxy-3-polyprenylbenzoate <-> 4-hydroxybenzoate + all-trans-Polyprenyl diphosphate  (intracellular)
   Genes: VVMO6_00137

27. chorismate pyruvate-lyase (4-hydroxybenzoate-forming), EC 4.1.3.40
   4-hydroxybenzoate + pyruvate <-> chorismate(2-)  (intracellular)
   Genes: VVMO6_00136 or MetaCyc_GJJH_147_MONOMER

28. chorismate hydroxymutase, EC 5.4.4.2, 5.4.99.6
   chorismate(2-) <-> isochorismate(2-)  (intracellular)
   Genes: VVMO6_02112 or VVMO6_04202 or MetaCyc_GJJH_4341_MONOMER or MetaCyc_GJJH_2197_MONOMER

29. all-trans-octaprenyl-diphosphate:4-hydroxybenzoate 3-octaprenyltransferase, EC 2.5.1.-, 2.5.1.39
   4-hydroxybenzoate + all-trans-Octaprenyl diphosphate <-> diphosphate(3-) + 4-hydroxy-3-octaprenylbenzoate  (intracellular)
   Genes: VVMO6_00137

30. solanesyl-diphosphate:4-hydroxybenzoate nonaprenyltransferase, EC 2.5.1.39
   H(+) + diphosphate(3-) + nonaprenyl-4-hydroxybenzoate <-> 4-hydroxybenzoate + Solanesyl diphosphate  (intracellular)

31. 4-Hydroxybenzoyl-CoA hydrolase, EC 3.1.2.23
   H2O + 4-hydroxybenzoyl-CoA(4-) <-> H(+) + CoA + 4-hydroxybenzoate  (intracellular)
   Genes: MetaCyc_GJJH_1105_MONOMER or MetaCyc_GJJH_2239_MONOMER

32. R05616, EC 2.5.1.-, 2.5.1.39
   all-trans-Hexaprenyl diphosphate + 4-hydroxybenzoate <-> diphosphate(3-) + 3-hexaprenyl-4-hydroxybenzoate  (intracellular)

33. 1,4-dihydroxy-2-naphthoyl-CoA hydrolase, EC 3.1.2.28
   H2O + 1,4-dihydroxy-2-naphthoyl-CoA(4-) <-> H(+) + CoA + 1,4-dihydroxy-2-naphthoate  (intracellular)
   Genes: MetaCyc_GJJH_1105_MONOMER

Genes: VVMO6_02110, MetaCyc_GJJH_2195_MONOMER, VVMO6_02109, MetaCyc_GJJH_2194_MONOMER, VVMO6_02107, MetaCyc_GJJH_2193_MONOMER, MetaCyc_GJJH_2192_MONOMER, VVMO6_02108, VVMO6_02111, MetaCyc_GJJH_2196_MONOMER, VVMO6_01972, MetaCyc_GJJH_2048_MONOMER, VVMO6_02902, MetaCyc_GJJH_3015_MONOMER, VVMO6_02699, VVMO6_02914, MetaCyc_GJJH_3033_MONOMER, VVMO6_00136, MetaCyc_GJJH_147_MONOMER, VVMO6_02112, VVMO6_04202, MetaCyc_GJJH_4341_MONOMER, MetaCyc_GJJH_2197_MONOMER, VVMO6_01723, MetaCyc_GJJH_1799_MONOMER, VVMO6_00137, VVMO6_02904, VVMO6_00296, VVMO6_00460, VVMO6_02300, VVMO6_03813, VVMO6_01862, VVMO6_01122, MetaCyc_GJJH_1196_MONOMER, MetaCyc_GJJH_1105_MONOMER, MetaCyc_GJJH_2239_MONOMER

Subsystem: Ubiquinone and other terpenoid-quinone biosynthesis